EMBL GEMs Vibrio alginolyticus RM 24 2: Pentose phosphate pathway
Organism: Vibrio alginolyticus RM 24 2
11 reactions and 11 genes.
The model file names no subsystems; reactions are grouped by the subsystem or pathway that their identifiers have in BiGG, VMH, KEGG or MetaCyc, so a group may be only a fragment of its pathway.

1. Beta-D-Glucose-6-phosphate NADP+ 1-oxoreductase, EC 1.1.1.49
   NADP+ + Beta D glucose 6 phosphate => 6-phospho-D-glucono-1,5-lactone + H+ + NADPH  (cytosol)
   Genes: WP_053311162.1

2. Glucose 6-phosphate dehydrogenase, EC 1.1.1.49
   D-Glucose 6-phosphate + NADP+ <=> 6-phospho-D-glucono-1,5-lactone + H+ + NADPH  (cytosol)
   Genes: WP_053311162.1

3. 6-phosphogluconolactonase, EC 3.1.1.31
   6-phospho-D-glucono-1,5-lactone + H2O => 6-Phospho-D-gluconate + H+  (cytosol)
   Genes: WP_053311163.1

4. 6-phosphogluconate dehydratase, EC 4.2.1.12
   6-Phospho-D-gluconate => 2-Dehydro-3-deoxy-D-gluconate 6-phosphate + H2O  (cytosol)
   Genes: WP_053309250.1

5. 2-dehydro-3-deoxy-phosphogluconate aldolase, EC 4.1.2.55
   2-Dehydro-3-deoxy-D-gluconate 6-phosphate => Glyceraldehyde 3-phosphate + Pyruvate  (cytosol)
   Genes: WP_053309412.1 or WP_053312018.1

6. Transaldolase, EC 2.2.1.2
   Glyceraldehyde 3-phosphate + Sedoheptulose 7-phosphate <=> D-Erythrose 4-phosphate + D-Fructose 6-phosphate  (cytosol)
   Genes: WP_053312033.1

7. Sedoheptulose 1,7-bisphosphate D-glyceraldehyde-3-phosphate-lyase, EC 4.1.2.13
   Sedoheptulose 1,7-bisphosphate <=> Dihydroxyacetone phosphate + D-Erythrose 4-phosphate  (cytosol)
   Genes: WP_053311391.1

8. Phosphogluconate dehydrogenase, EC 1.1.1.44
   6-Phospho-D-gluconate + NADP+ => CO2 + NADPH + D-Ribulose 5-phosphate  (cytosol)
   Genes: WP_053311164.1

9. Ribulose 5-phosphate 3-epimerase, EC 5.1.3.1
   D-Ribulose 5-phosphate <=> D-Xylulose 5-phosphate  (cytosol)
   Genes: WP_053309559.1

10. Ribose-5-phosphate isomerase, EC 5.3.1.6
   Alpha-D-Ribose 5-phosphate <=> D-Ribulose 5-phosphate  (cytosol)
   Genes: WP_053310715.1

11. Phosphofructokinase (s7p), EC 2.7.1.11
   ATP + Sedoheptulose 7-phosphate => ADP + H+ + Sedoheptulose 1,7-bisphosphate  (cytosol)
   Genes: WP_053309619.1

Genes: WP_053309412.1, WP_053312018.1, WP_053309250.1, WP_053311391.1, WP_053311162.1, WP_053311164.1, WP_053309619.1, WP_053311163.1, WP_053309559.1, WP_053310715.1, WP_053312033.1